Lysine degradation in Roseburia sp. CAG:197 (metagenomic species pangenome msp_0169)
Subsystem of Gut microbiome atlas model msp_0169, a genome-scale metabolic model of Roseburia sp. CAG:197 (metagenomic species pangenome msp_0169). It holds 3 reactions.
The model file names no subsystems; reactions are grouped by the subsystem or pathway that their identifiers have in BiGG, VMH, KEGG or MetaCyc, so a group may be only a fragment of its pathway.

1. L-Lysine carboxy-lyase (rxn00322), EC 4.1.1.18
   L-Lysine + H+ -> CO2 + Cadaverine  (cytosol)

2. glutarate-semialdehyde:NAD+ oxidoreductase (rxn01729), EC 1.2.1.20
   H2O + NAD + 5-Oxopentanoate -> NADH + 2 H+ + Glutarate  (cytosol)

3. 5,10-Methylenetetrahydrofolate:glycine hydroxymethyltransferase (rxn02351), EC 2.1.2.1, 4.1.2.-
   Glycine + 4-Trimethylammoniobutanal <-> 3-Hydroxy-N6,N6,N6-trimethyl-L-lysine  (cytosol)